EMBL GEMs Bartonella quintana str Toulouse: Cell Envelope Biosynthesis
Organism: Bartonella quintana str Toulouse
97 reactions and 26 genes.
The model file names no subsystems; reactions are grouped by the subsystem or pathway that their identifiers have in BiGG, VMH, KEGG or MetaCyc, so a group may be only a fragment of its pathway.

- Acetoacetyl-ACP + H+ + NADPH <-> (3R)-3-Hydroxyacyl-[acyl-carrier protein] + NADP+ in the cytosol. 3-oxoacyl-[acyl-carrier-protein] reductase (n-C4:0) (EC 1.1.1.100), encoded by WP_011179230.1 or WP_011179241.1.
- (3R)-3-Hydroxyacyl-[acyl-carrier protein] -> But-2-enoyl-[acyl-carrier protein] + H2O in the cytosol. 3-hydroxyacyl-[acyl-carrier-protein] dehydratase (n-C4:0) (EC 4.2.1.58), encoded by fabA or fabZ.
- But-2-enoyl-[acyl-carrier protein] + H+ + NADH -> Butyryl-ACP (n-C4:0ACP) + NAD+ in the cytosol. Enoyl-[acyl-carrier-protein] reductase (NADH) (n-C4:0) (EC 2.3.1.-), encoded by fabI or fabI.
- Butyryl-ACP (n-C4:0ACP) + H+ + Malonyl-[acyl-carrier protein] -> 3-Oxohexanoyl-[acyl-carrier protein] + Acyl carrier protein + CO2 in the cytosol. 3-oxoacyl-[acyl-carrier-protein] synthase (n-C6:0) (EC 2.3.1.86), encoded by WP_011178949.1 or WP_011179242.1 or WP_011179298.1 or WP_011179317.1.
- 3-Oxohexanoyl-[acyl-carrier protein] + H+ + NADPH <-> (R)-3-Hydroxyhexanoyl-[acyl-carrier protein] + NADP+ in the cytosol. 3-oxoacyl-[acyl-carrier-protein] reductase (n-C6:0) (EC 2.3.1.86), encoded by WP_011179230.1 or WP_011179241.1.
- (R)-3-Hydroxyhexanoyl-[acyl-carrier protein] -> H2O + Trans-Hex-2-enoyl-[acyl-carrier protein] in the cytosol. 3-hydroxyacyl-[acyl-carrier-protein] dehydratase (n-C6:0) (EC 4.2.1.59), encoded by fabA or fabZ.
- H+ + NADH + Trans-Hex-2-enoyl-[acyl-carrier protein] -> Hexanoyl-ACP (n-C6:0ACP) + NAD+ in the cytosol. Enoyl-[acyl-carrier-protein] reductase (NADH) (n-C6:0) (EC 2.3.1.-), encoded by fabI or fabI.
- H+ + Hexanoyl-ACP (n-C6:0ACP) + Malonyl-[acyl-carrier protein] -> 3-Oxooctanoyl-[acyl-carrier protein] + Acyl carrier protein + CO2 in the cytosol. 3-oxoacyl-[acyl-carrier-protein] synthase (n-C8:0) (EC 2.3.1.86), encoded by WP_011178949.1 or WP_011179242.1 or WP_011179298.1 or WP_011179317.1.
- 3-Oxooctanoyl-[acyl-carrier protein] + H+ + NADPH <-> (R)-3-Hydroxyoctanoyl-[acyl-carrier protein] + NADP+ in the cytosol. 3-oxoacyl-[acyl-carrier-protein] reductase (n-C8:0) (EC 2.3.1.86), encoded by WP_011179230.1 or WP_011179241.1.
- (R)-3-Hydroxyoctanoyl-[acyl-carrier protein] -> H2O + Trans-Oct-2-enoyl-[acyl-carrier protein] in the cytosol. 3-hydroxyacyl-[acyl-carrier-protein] dehydratase (n-C8:0) (EC 4.2.1.59), encoded by fabA or fabZ.
- H+ + NADH + Trans-Oct-2-enoyl-[acyl-carrier protein] -> NAD+ + Octanoyl-ACP (n-C8:0ACP) in the cytosol. Enoyl-[acyl-carrier-protein] reductase (NADH) (n-C8:0) (EC 2.3.1.-), encoded by fabI or fabI.
- H+ + Malonyl-[acyl-carrier protein] + Octanoyl-ACP (n-C8:0ACP) -> 3-Oxodecanoyl-[acyl-carrier protein] + Acyl carrier protein + CO2 in the cytosol. 3-oxoacyl-[acyl-carrier-protein] synthase (n-C10:0) (EC 2.3.1.86), encoded by WP_011178949.1 or WP_011179242.1 or WP_011179298.1 or WP_011179317.1.
- 3-Oxodecanoyl-[acyl-carrier protein] + H+ + NADPH <-> (R)-3-Hydroxydecanoyl-[acyl-carrier protein] + NADP+ in the cytosol. 3-oxoacyl-[acyl-carrier-protein] reductase (n-C10:0) (EC 2.3.1.86), encoded by WP_011179230.1 or WP_011179241.1.
- (R)-3-Hydroxydecanoyl-[acyl-carrier protein] -> H2O + Trans-Dec-2-enoyl-[acyl-carrier protein] in the cytosol. 3-hydroxyacyl-[acyl-carrier-protein] dehydratase (n-C10:0) (EC 4.2.1.59), encoded by fabA or fabZ.
- H+ + NADH + Trans-Dec-2-enoyl-[acyl-carrier protein] -> Decanoyl-ACP (n-C10:0ACP) + NAD+ in the cytosol. Enoyl-[acyl-carrier-protein] reductase (NADH) (n-C10:0) (EC 2.3.1.-), encoded by fabI or fabI.
- Decanoyl-ACP (n-C10:0ACP) + H+ + Malonyl-[acyl-carrier protein] -> 3-Oxododecanoyl-[acyl-carrier protein] + Acyl carrier protein + CO2 in the cytosol. 3-oxoacyl-[acyl-carrier-protein] synthase (n-C12:0) (EC 2.3.1.86), encoded by WP_011178949.1 or WP_011179242.1 or WP_011179298.1 or WP_011179317.1.
- 3-Oxododecanoyl-[acyl-carrier protein] + H+ + NADPH <-> (R)-3-Hydroxydodecanoyl-[acyl-carrier protein] + NADP+ in the cytosol. 3-oxoacyl-[acyl-carrier-protein] reductase (n-C12:0) (EC 2.3.1.86), encoded by WP_011179230.1 or WP_011179241.1.
- (R)-3-Hydroxydodecanoyl-[acyl-carrier protein] -> H2O + Trans-Dodec-2-enoyl-[acyl-carrier protein] in the cytosol. 3-hydroxyacyl-[acyl-carrier-protein] dehydratase (n-C12:0) (EC 4.2.1.59), encoded by fabA or fabZ.
- H+ + NADH + Trans-Dodec-2-enoyl-[acyl-carrier protein] -> Dodecanoyl-ACP (n-C12:0ACP) + NAD+ in the cytosol. Enoyl-[acyl-carrier-protein] reductase (NADH) (n-C12:0) (EC 2.3.1.-), encoded by fabI or fabI.
- Dodecanoyl-ACP (n-C12:0ACP) + H+ + Malonyl-[acyl-carrier protein] -> 3-Oxotetradecanoyl-[acyl-carrier protein] + Acyl carrier protein + CO2 in the cytosol. 3-oxoacyl-[acyl-carrier-protein] synthase (n-C14:0) (EC 2.3.1.86), encoded by WP_011178949.1 or WP_011179242.1 or WP_011179298.1 or WP_011179317.1.
- 3-Oxotetradecanoyl-[acyl-carrier protein] + H+ + NADPH <-> (R)-3-Hydroxytetradecanoyl-[acyl-carrier protein] + NADP+ in the cytosol. 3-oxoacyl-[acyl-carrier-protein] reductase (n-C14:0) (EC 2.3.1.86), encoded by WP_011179230.1 or WP_011179241.1.
- (R)-3-Hydroxytetradecanoyl-[acyl-carrier protein] -> H2O + Trans-Tetradec-2-enoyl-[acyl-carrier protein] in the cytosol. 3-hydroxyacyl-[acyl-carrier-protein] dehydratase (n-C14:0) (EC 4.2.1.59), encoded by fabA or fabZ.
- H+ + NADH + Trans-Tetradec-2-enoyl-[acyl-carrier protein] -> Myristoyl-ACP (n-C14:0ACP) + NAD+ in the cytosol. Enoyl-[acyl-carrier-protein] reductase (NADH) (n-C14:0) (EC 2.3.1.-), encoded by fabI or fabI.
- H+ + Malonyl-[acyl-carrier protein] + Myristoyl-ACP (n-C14:0ACP) -> 3-Oxohexadecanoyl-[acyl-carrier protein] + Acyl carrier protein + CO2 in the cytosol. 3-oxoacyl-[acyl-carrier-protein] synthase (n-C16:0) (EC 2.3.1.86), encoded by WP_011178949.1 or WP_011179242.1 or WP_011179298.1 or WP_011179317.1.
- 3-Oxohexadecanoyl-[acyl-carrier protein] + H+ + NADPH <-> R-3-hydroxypalmitoyl-[acyl-carrier protein] + NADP+ in the cytosol. 3-oxoacyl-[acyl-carrier-protein] reductase (n-C16:0) (EC 2.3.1.86), encoded by WP_011179230.1 or WP_011179241.1.
- R-3-hydroxypalmitoyl-[acyl-carrier protein] -> H2O + Trans-Hexadec-2-enoyl-[acyl-carrier protein] in the cytosol. 3-hydroxyacyl-[acyl-carrier-protein] dehydratase (n-C16:0) (EC 4.2.1.59), encoded by fabA or fabZ.
- H+ + NADH + Trans-Hexadec-2-enoyl-[acyl-carrier protein] -> NAD+ + Palmitoyl-ACP (n-C16:0ACP) in the cytosol. Enoyl-[acyl-carrier-protein] reductase (NADH) (n-C16:0) (EC 1.3.1.9), encoded by fabI or fabI.
- H+ + Malonyl-[acyl-carrier protein] + Palmitoyl-ACP (n-C16:0ACP) -> 3-Oxooctadecanoyl-[acyl-carrier protein] + Acyl carrier protein + CO2 in the cytosol. 3-oxoacyl-[acyl-carrier-protein] synthase (n-C18:0) (EC 2.3.1.41), encoded by WP_011178949.1 or WP_011179242.1 or WP_011179298.1 or WP_011179317.1.
- 3-Oxooctadecanoyl-[acyl-carrier protein] + H+ + NADPH <-> (R)-3-Hydroxyoctadecanoyl-[acyl-carrier protein] + NADP+ in the cytosol. 3-oxoacyl-[acyl-carrier-protein] reductase (n-C18:0) (EC 1.1.1.100), encoded by WP_011179230.1 or WP_011179241.1.
- (R)-3-Hydroxyoctadecanoyl-[acyl-carrier protein] -> H2O + Trans-octadec-2-enoyl-[acyl-carrier protein] in the cytosol. 3-hydroxyacyl-[acyl-carrier-protein] dehydratase (n-C18:0) (EC 4.2.1.61), encoded by fabA or fabZ.
- H+ + NADH + Trans-octadec-2-enoyl-[acyl-carrier protein] -> NAD+ + Octadecanoyl-ACP (n-C18:0ACP) in the cytosol. Enoyl-[acyl-carrier-protein] reductase (NADH) (n-C18:0) (EC 1.3.1.9), encoded by fabI or fabI.
- H+ + NADPH + Trans-octadec-2-enoyl-[acyl-carrier protein] -> NADP+ + Octadecanoyl-ACP (n-C18:0ACP) in the cytosol. Enoyl-[acyl-carrier-protein] reductase (NADPH) (n-C18:0) (EC 1.3.1.10), encoded by fabI or fabI.
- Acyl carrier protein + ATP + Tetradecanoate (n-C14:0) -> AMP + Myristoyl-ACP (n-C14:0ACP) + Diphosphate in the cytosol. Acyl-[acyl-carrier-protein] synthetase (n-C14:0) (EC 6.2.1.20), no gene assigned.
- Acyl carrier protein + ATP + Tetradecenoate (n-C14:1) -> AMP + Diphosphate + Cis-tetradec-7-enoyl-[acyl-carrier protein] (n-C14:1) in the cytosol. Acyl-[acyl-carrier-protein] synthetase  (n-C14:1) (EC 6.2.1.20), no gene assigned.
- H+ + Malonyl-[acyl-carrier protein] + Cis-tetradec-7-enoyl-[acyl-carrier protein] (n-C14:1) -> 3-oxo-cis-palm-9-eoyl-[acyl-carrier protein] + Acyl carrier protein + CO2 in the cytosol. 3-oxoacyl-[acyl-carrier-protein] synthase (n-C16:1) (EC 2.3.1.41), encoded by WP_011178949.1 or WP_011179242.1 or WP_011179298.1 or WP_011179317.1.
- 3-oxo-cis-palm-9-eoyl-[acyl-carrier protein] + H+ + NADPH -> (R)-3-hydroxy-cis-palm-9-eoyl-[acyl-carrier protein] + NADP+ in the cytosol. 3-oxoacyl-[acyl-carrier-protein] reductase (n-C16:1) (EC 1.1.1.100), encoded by WP_011179230.1 or WP_011179241.1.
- (R)-3-hydroxy-cis-palm-9-eoyl-[acyl-carrier protein] -> H2O + Trans-3-cis-9-palmitoleoyl-[acyl-carrier protein] in the cytosol. 3-hydroxyacyl-[acyl-carrier-protein] dehydratase (n-C16:1) (EC 4.2.1.61), encoded by fabA or fabZ.
- H+ + NADH + Trans-3-cis-9-palmitoleoyl-[acyl-carrier protein] -> Cis-hexadec-9-enoyl-[acyl-carrier protein] (n-C16:1) + NAD+ in the cytosol. Enoyl-[acyl-carrier-protein] reductase (NADH) (n-C16:1) (EC 1.3.1.9), encoded by fabI or fabI.
- H+ + Cis-hexadec-9-enoyl-[acyl-carrier protein] (n-C16:1) + Malonyl-[acyl-carrier protein] -> 3-oxo-cis-vacc-11-enoyl-[acyl-carrier protein] + Acyl carrier protein + CO2 in the cytosol. 3-oxoacyl-[acyl-carrier-protein] synthase (n-C18:1) (EC 2.3.1.179), encoded by WP_011178949.1 or WP_011179242.1 or WP_011179298.1 or WP_011179317.1.
- 3-oxo-cis-vacc-11-enoyl-[acyl-carrier protein] + H+ + NADPH -> (R)-3-hydroxy-cis-vacc-11-enoyl-[acyl-carrier protein] + NADP+ in the cytosol. 3-oxoacyl-[acyl-carrier-protein] reductase (n-C18:1) (EC 1.1.1.100), encoded by WP_011179230.1 or WP_011179241.1.
- (R)-3-hydroxy-cis-vacc-11-enoyl-[acyl-carrier protein] -> H2O + Trans-3-cis-11-vacceoyl-[acyl-carrier protein] in the cytosol. 3-hydroxyacyl-[acyl-carrier-protein] dehydratase (n-C18:1) (EC 4.2.1.61), encoded by fabA or fabZ.
- H+ + NADH + Trans-3-cis-11-vacceoyl-[acyl-carrier protein] -> NAD+ + Cis-octadec-11-enoyl-[acyl-carrier protein] (n-C18:1) in the cytosol. Enoyl-[acyl-carrier-protein] reductase (NADH) (n-C18:1) (EC 1.3.1.9), encoded by fabI or fabI.
- H+ + NADPH + Trans-3-cis-11-vacceoyl-[acyl-carrier protein] -> NADP+ + Cis-octadec-11-enoyl-[acyl-carrier protein] (n-C18:1) in the cytosol. Enoyl-[acyl-carrier-protein] reductase (NADPH) (n-C18:1) (EC 1.3.1.10), encoded by fabI or fabI.
- Acyl carrier protein + ATP + Hexadecanoate (n-C16:0) -> AMP + Palmitoyl-ACP (n-C16:0ACP) + Diphosphate in the cytosol. Acyl-[acyl-carrier-protein] synthetase  (n-C16:0) (EC 6.2.1.20), no gene assigned.
- Acyl carrier protein + ATP + Hexadecenoate (n-C16:1) -> AMP + Cis-hexadec-9-enoyl-[acyl-carrier protein] (n-C16:1) + Diphosphate in the cytosol. Acyl-[acyl-carrier-protein] synthetase  (n-C16:1), no gene assigned.
- Acyl carrier protein + ATP + Octadecanoate (n-C18:0) -> AMP + Octadecanoyl-ACP (n-C18:0ACP) + Diphosphate in the cytosol. Acyl-[acyl-carrier-protein] synthetase  (n-C18:0) (EC 6.2.1.20), no gene assigned.
- Acyl carrier protein + ATP + Dodecanoate (n-C12:0) -> AMP + Dodecanoyl-ACP (n-C12:0ACP) + Diphosphate in the cytosol. Acyl-[acyl-carrier-protein] synthetase  (n-C12:0) (EC 6.2.1.), no gene assigned.
- H+ + NADPH + Trans-3-cis-9-palmitoleoyl-[acyl-carrier protein] -> Cis-hexadec-9-enoyl-[acyl-carrier protein] (n-C16:1) + NADP+ in the cytosol. Enoyl-[acyl-carrier-protein] reductase (NADPH) (n-C16:1) (EC 1.3.1.10), encoded by fabI or fabI.
- H+ + NADPH + Trans-Hexadec-2-enoyl-[acyl-carrier protein] -> NADP+ + Palmitoyl-ACP (n-C16:0ACP) in the cytosol. Enoyl-[acyl-carrier-protein] reductase (NADPH) (n-C16:0) (EC 1.3.1.10), encoded by fabI or fabI.
- H+ + NADPH + Trans-Tetradec-2-enoyl-[acyl-carrier protein] -> Myristoyl-ACP (n-C14:0ACP) + NADP+ in the cytosol. Enoyl-[acyl-carrier-protein] reductase (NADPH) (n-C14:0) (EC 2.3.1.86), encoded by fabI or fabI.
- H+ + NADPH + Trans-Dodec-2-enoyl-[acyl-carrier protein] -> Dodecanoyl-ACP (n-C12:0ACP) + NADP+ in the cytosol. Enoyl-[acyl-carrier-protein] reductase (NADPH) (n-C12:0) (EC 2.3.1.86), encoded by fabI or fabI.
- H+ + NADPH + Trans-Dec-2-enoyl-[acyl-carrier protein] -> Decanoyl-ACP (n-C10:0ACP) + NADP+ in the cytosol. Enoyl-[acyl-carrier-protein] reductase (NADPH) (n-C10:0) (EC 2.3.1.86), encoded by fabI or fabI.
- Trans-Dec-2-enoyl-[acyl-carrier protein] <-> Cis-dec-3-enoyl-[acyl-carrier protein] (n-C10:1) in the cytosol. Trans-2-decenoyl-ACP isomerase, encoded by fabA or fabZ.
- Cis-dec-3-enoyl-[acyl-carrier protein] (n-C10:1) + H+ + Malonyl-[acyl-carrier protein] -> 3-oxo-cis-dodec-5-enoyl-[acyl-carrier protein] + Acyl carrier protein + CO2 in the cytosol. 3-oxoacyl-[acyl-carrier-protein] synthase (n-C12:1) (EC 2.3.1.41), encoded by WP_011178949.1 or WP_011179242.1 or WP_011179298.1 or WP_011179317.1.
- 3-oxo-cis-dodec-5-enoyl-[acyl-carrier protein] + H+ + NADPH -> (R)-3-hydroxy-cis-dodec-5-enoyl-[acyl-carrier protein] + NADP+ in the cytosol. 3-oxoacyl-[acyl-carrier-protein] reductase (n-C12:1) (EC 1.1.1.100), encoded by WP_011179230.1 or WP_011179241.1.
- (R)-3-hydroxy-cis-dodec-5-enoyl-[acyl-carrier protein] -> H2O + Trans-3-cis-5-dodecenoyl-[acyl-carrier protein] in the cytosol. 3-hydroxyacyl-[acyl-carrier-protein] dehydratase (n-C12:1) (EC 4.2.1.61), encoded by fabA or fabZ.
- H+ + NADH + Trans-3-cis-5-dodecenoyl-[acyl-carrier protein] -> Cis-dodec-5-enoyl-[acyl-carrier protein] (n-C12:1) + NAD+ in the cytosol. Enoyl-[acyl-carrier-protein] reductase (NADH) (n-C12:1) (EC 1.3.1.9), encoded by fabI or fabI.
- Cis-dodec-5-enoyl-[acyl-carrier protein] (n-C12:1) + H+ + Malonyl-[acyl-carrier protein] -> 3-oxo-cis-myristol-7-eoyl-[acyl-carrier protein] + Acyl carrier protein + CO2 in the cytosol. 3-oxoacyl-[acyl-carrier-protein] synthase (n-C14:1) (EC 2.3.1.41), encoded by WP_011178949.1 or WP_011179242.1 or WP_011179298.1 or WP_011179317.1.
- 3-oxo-cis-myristol-7-eoyl-[acyl-carrier protein] + H+ + NADPH -> (R)-3-hydroxy-cis-myristol-7-eoyl-[acyl-carrier protein] + NADP+ in the cytosol. 3-oxoacyl-[acyl-carrier-protein] reductase (n-C14:1) (EC 1.1.1.100), encoded by WP_011179230.1 or WP_011179241.1.
- (R)-3-hydroxy-cis-myristol-7-eoyl-[acyl-carrier protein] -> H2O + Trans-3-cis-7-myristoleoyl-[acyl-carrier protein] in the cytosol. 3-hydroxyacyl-[acyl-carrier-protein] dehydratase (n-C14:1) (EC 4.2.1.61), encoded by fabA or fabZ.
- H+ + NADH + Trans-3-cis-7-myristoleoyl-[acyl-carrier protein] -> NAD+ + Cis-tetradec-7-enoyl-[acyl-carrier protein] (n-C14:1) in the cytosol. Enoyl-[acyl-carrier-protein] reductase (NADH) (n-C14:1) (EC 1.3.1.9), encoded by fabI or fabI.
- H+ + NADPH + Trans-3-cis-7-myristoleoyl-[acyl-carrier protein] -> NADP+ + Cis-tetradec-7-enoyl-[acyl-carrier protein] (n-C14:1) in the cytosol. Enoyl-[acyl-carrier-protein] reductase (NADPH) (n-C14:1) (EC 1.3.1.10), encoded by fabI or fabI.
- H+ + NADPH + Trans-3-cis-5-dodecenoyl-[acyl-carrier protein] -> Cis-dodec-5-enoyl-[acyl-carrier protein] (n-C12:1) + NADP+ in the cytosol. Enoyl-[acyl-carrier-protein] reductase (NADPH) (n-C12:1) (EC 1.3.1.10), encoded by fabI or fabI.
- H+ + NADPH + Trans-Oct-2-enoyl-[acyl-carrier protein] -> NADP+ + Octanoyl-ACP (n-C8:0ACP) in the cytosol. Enoyl-[acyl-carrier-protein] reductase (NADPH) (n-C8:0) (EC 2.3.1.86), encoded by fabI or fabI.
- H+ + NADPH + Trans-Hex-2-enoyl-[acyl-carrier protein] -> Hexanoyl-ACP (n-C6:0ACP) + NADP+ in the cytosol. Enoyl-[acyl-carrier-protein] reductase (NADPH) (n-C6:0) (EC 2.3.1.86), encoded by fabI or fabI.
- But-2-enoyl-[acyl-carrier protein] + H+ + NADPH -> Butyryl-ACP (n-C4:0ACP) + NADP+ in the cytosol. Enoyl-[acyl-carrier-protein] reductase (NADPH) (n-C4:0) (EC 2.3.1.86), encoded by fabI or fabI.
- 2 D-Alanine + ATP <-> ADP + D-Alanyl-D-alanine + H+ + Phosphate in the cytosol. D-alanine-D-alanine ligase (reversible) (EC 6.3.2.4), encoded by WP_011179600.1.
- D-Alanyl-D-alanine + ATP + UDP-N-acetylmuramoyl-L-alanyl-D-gamma-glutamyl-meso-2,6-diaminopimelate -> ADP + H+ + Phosphate + UDP-N-acetylmuramoyl-L-alanyl-D-glutamyl-meso-2,6-diaminopimeloyl-D-alanyl-D-alanine in the cytosol. UDP-N-acetylmuramoyl-L-alanyl-D-glutamyl-meso-2,6-diaminopimeloyl-D-alanyl-D-alanine synthetase (EC 6.3.2.10), encoded by WP_011179607.1.
- Undecaprenyl phosphate + UDP-N-acetylmuramoyl-L-alanyl-D-glutamyl-meso-2,6-diaminopimeloyl-D-alanyl-D-alanine -> Undecaprenyl-diphospho-N-acetylmuramoyl-L-alanyl-D-glutamyl-meso-2,6-diaminopimeloyl-D-alanyl-D-alanine + UMP in the cytosol. Phospho-N-acetylmuramoyl-pentapeptide-transferase (meso-2,6-diaminopimelate) (EC 2.7.8.13), encoded by mraY.
- UDP-N-acetyl-D-glucosamine + Undecaprenyl-diphospho-N-acetylmuramoyl-L-alanyl-D-glutamyl-meso-2,6-diaminopimeloyl-D-alanyl-D-alanine -> H+ + Undecaprenyl-diphospho-N-acetylmuramoyl-(N-acetylglucosamine)-L-ala-D-glu-meso-2,6-diaminopimeloyl-D-ala-D-ala + UDP in the cytosol. UDP-N-acetylglucosamine-N-acetylmuramyl-(pentapeptide)pyrophosphoryl-undecaprenol N-acetylglucosamine transferase (EC 2.4.1.227), encoded by WP_011179603.1.
- Undecaprenyl-diphospho-N-acetylmuramoyl-(N-acetylglucosamine)-L-ala-D-glu-meso-2,6-diaminopimeloyl-D-ala-D-ala [cytosol] <-> Undecaprenyl-diphospho-N-acetylmuramoyl-(N-acetylglucosamine)-L-ala-D-glu-meso-2,6-diaminopimeloyl-D-ala-D-ala [extracellular space]. PBP substrate translocator, no gene assigned.
- Ethanolamine -> Acetaldehyde + Ammonium in the cytosol. Ethanolamine ammonia-lyase (EC 4.3.1.7), no gene assigned.
- H2O + Tetradecanoyl-CoA (n-C14:0CoA) -> CoA + H+ + Tetradecanoate (n-C14:0) in the cytosol. Fatty-acid-CoA thioesterase (tetradecanoate) (EC 3.1.2.2), no gene assigned.
- H2O + Stearoyl-CoA (n-C18:0CoA) -> CoA + H+ + Octadecanoate (n-C18:0) in the cytosol. Fatty-acid-CoA thioesterase (octadecanoate) (EC 3.1.2.2), no gene assigned.
- ATP [cytosol] + CoA [cytosol] + H+ [periplasm] + Tetradecenoate (n-C14:1) [periplasm] -> AMP [cytosol] + H+ [cytosol] + Diphosphate [cytosol] + Tetradecenoyl-CoA (n-C14:1CoA) [cytosol]. Fatty-acid-CoA ligase (tetradecenoate transport via vectoral Co-A coupling), no gene assigned.
- ATP [cytosol] + CoA [cytosol] + H+ [periplasm] + Hexadecanoate (n-C16:0) [periplasm] -> AMP [cytosol] + H+ [cytosol] + Palmitoyl-CoA (n-C16:0CoA) [cytosol] + Diphosphate [cytosol]. Fatty-acid-CoA ligase (hexadecanoate transport via vectoral Co-A coupling), no gene assigned.
- ATP [cytosol] + CoA [cytosol] + H+ [periplasm] + Hexadecenoate (n-C16:1) [periplasm] -> AMP [cytosol] + H+ [cytosol] + Hexadecenoyl-CoA (n-C16:1CoA) [cytosol] + Diphosphate [cytosol]. Fatty-acid-CoA ligase (hexadecenoate transport via vectoral Co-A coupling), no gene assigned.
- H2O + Hexadecenoyl-CoA (n-C16:1CoA) -> CoA + H+ + Hexadecenoate (n-C16:1) in the cytosol. Fatty-acid-CoA thioesterase (hexadecenoate), no gene assigned.
- ATP [cytosol] + CoA [cytosol] + H+ [periplasm] + Octadecenoate (n-C18:1) [periplasm] -> AMP [cytosol] + H+ [cytosol] + Octadecenoyl-CoA (n-C18:1CoA) [cytosol] + Diphosphate [cytosol]. Fatty-acid-CoA ligase (octadecenoate transport via vectoral Co-A coupling), no gene assigned.
- Acetyl-CoA + D-Glucosamine 1-phosphate -> N-Acetyl-D-glucosamine 1-phosphate + CoA + H+ in the cytosol. Glucosamine-1-phosphate N-acetyltransferase (EC 2.3.1.157), encoded by WP_011179500.1.
- N-Acetyl-D-glucosamine 1-phosphate + H+ + UTP -> Diphosphate + UDP-N-acetyl-D-glucosamine in the cytosol. UDP-N-acetylglucosamine diphosphorylase (EC 2.7.7.23), encoded by WP_011179500.1.
- Phosphoenolpyruvate + UDP-N-acetyl-D-glucosamine -> Phosphate + UDP-N-acetyl-3-O-(1-carboxyvinyl)-D-glucosamine in the cytosol. UDP-N-acetylglucosamine 1-carboxyvinyltransferase (EC 2.5.1.7), encoded by WP_011179784.1.
- H+ + NADPH + UDP-N-acetyl-3-O-(1-carboxyvinyl)-D-glucosamine -> NADP+ + UDP-N-acetylmuramate in the cytosol. UDP-N-acetylenolpyruvoylglucosamine reductase (EC 1.3.1.98), encoded by murB.
- L-Alanine + ATP + UDP-N-acetylmuramate -> ADP + H+ + Phosphate + UDP-N-acetylmuramoyl-L-alanine in the cytosol. UDP-N-acetylmuramoyl-L-alanine synthetase (EC 6.3.2.8), encoded by WP_011179602.1.
- ATP + D-Glutamate + UDP-N-acetylmuramoyl-L-alanine -> ADP + H+ + Phosphate + UDP-N-acetylmuramoyl-L-alanyl-D-glutamate in the cytosol. UDP-N-acetylmuramoyl-L-alanyl-D-glutamate synthetase (EC 6.3.2.9), encoded by WP_011179605.1.
- Meso-2,6-Diaminoheptanedioate + ATP + UDP-N-acetylmuramoyl-L-alanyl-D-glutamate -> ADP + H+ + Phosphate + UDP-N-acetylmuramoyl-L-alanyl-D-gamma-glutamyl-meso-2,6-diaminopimelate in the cytosol. UDP-N-acetylmuramoyl-L-alanyl-D-glutamyl-meso-2,6-diaminopimelate synthetase (EC 6.3.2.13), encoded by WP_011179608.1.
- D-Glucose 1-phosphate + H+ + UTP -> Diphosphate + UDPglucose in the cytosol. UTP-glucose-1-phosphate uridylyltransferase (irreversible) (EC 2.7.7.9), encoded by WP_011178982.1.
- D-Fructose 6-phosphate + L-Glutamine -> D-Glucosamine 6-phosphate + L-Glutamate in the cytosol. Glutamine-fructose-6-phosphate transaminase (EC 2.6.1.16), encoded by WP_011179499.1.
- D-Glucosamine 1-phosphate <-> D-Glucosamine 6-phosphate in the cytosol. Phosphoglucosamine mutase (EC 5.4.2.10), encoded by WP_011179808.1.
- D-Glutamate <-> L-Glutamate in the cytosol. Glutamate racemase (EC 5.1.1.3), encoded by WP_011179374.1.
- H2O + Two disacharide linked murein units, pentapeptide crosslinked tetrapeptide (A2pm->D-ala) (middle of chain) -> D-Alanine + Two disacharide linked murein units, tetrapeptide corsslinked tetrapeptide (A2pm->D-ala) (middle of chain) in the extracellular space. Murein D,D-carboxypeptidase (murein5px4p) (periplasm) (EC 3.4.16.4), encoded by WP_011179935.1.
- H2O + Three disacharide linked murein units (pentapeptide crosslinked tetrapeptide (A2pm->D-ala) tetrapeptide corsslinked tetrapeptide (A2pm->D-ala)) (middle of chain) -> D-Alanine + Three disacharide linked murein units (tetrapeptide crosslinked tetrapeptide (A2pm->D-ala) & tetrapeptide corsslinked tetrapeptide (A2pm->D-ala)) (middle of chain) in the extracellular space. Murein D,D-carboxypeptidase (murein5px4px4p) (periplasm) (EC 3.4.16.4), encoded by WP_011179935.1.
- H2O + Two linked disacharide pentapeptide murein units (uncrosslinked, middle of chain) -> D-Alanine + Two linked disacharide pentapeptide and tetrapeptide murein units (uncrosslinked, middle of chain) in the extracellular space. Murein D,D-carboxypeptidase (murein5p5p) (periplasm) (EC 3.4.16.4), encoded by WP_011179935.1.
- H2O + Two linked disacharide pentapeptide and tetrapeptide murein units (uncrosslinked, middle of chain) -> D-Alanine + Two linked disacharide tetrapeptide murein units (uncrosslinked, middle of chain) in the extracellular space. Murein D,D-carboxypeptidase (murein5p4p) (periplasm) (EC 3.4.16.4), encoded by WP_011179935.1.
- H2O + Two linked disacharide pentapeptide and tripeptide murein units (uncrosslinked, middle of chain) -> D-Alanine + Two linked disacharide tetrapeptide and tripeptide murein units (uncrosslinked, middle of chain) in the extracellular space. Murein D,D-carboxypeptidase (murein5p3p) (periplasm) (EC 3.4.16.4), encoded by WP_011179935.1.
- H2O + 1D-myo-Inositol 1-phosphate -> Myo-Inositol + Phosphate in the cytosol. Myo-inositol 1-phosphatase (EC 3.1.3.25), encoded by WP_011179827.1.
- H2O + Undecaprenyl diphosphate -> H+ + Phosphate + Undecaprenyl phosphate in the cytosol. Undecaprenyl-diphosphatase, encoded by WP_011179239.1.